One subsystem of AGORA2 Escherichia coli EC4196, a genome-scale metabolic model of Escherichia coli EC4196, version 2.01: 9 reactions and 19 genes.

reaction | equation | compartment | EC | gene rule | PMID
N-acetylglutamate synthase | Acetyl-CoA + L-glutamate → N-acetyl-L-glutamate(2-) + CoA + H+ | cytosol | 2.3.1.1 | 1005524.3.3472_1.peg | -
Acetylornithine deacetylase, reversible | N(2)-acetyl-L-ornithine + H2O ⇌ Acetate + Ornithine | cytosol | 3.5.1.14, 3.5.1.16 | 1005524.3.1665.peg or 1005524.3.2092_10.peg or 1005524.3.3303.peg or 1005524.3.4021.peg | -
Glycine Amidinotransferase, Cytosolic | L-arginine + Glycine ⇌ guanidinoacetic acid + Ornithine | cytosol | 2.1.4.1 | ECEC4196_RS10120 or ECEC4196_RS02655 or ECEC4196_RS00380 or ECEC4196_RS21155 | -
ornithine carbamoyltransferase | Carbamoyl phosphate + Ornithine ⇌ L-citrulline + H+ + phosphate | cytosol | 2.1.3.3 | 1005524.3.5038_21.peg | -
Ornithine Decarboxylase | H+ + Ornithine → CO2 + Putrescine | cytosol | 4.1.1.17 | (WP_001292415.1 or ECEC4196_RS22090 or ECEC4196_RS07700 or WP_000839815.1) or (WP_001120698.1 or ECEC4196_RS08390) | -
Spermidine Synthase | S-Adenosylmethioninamine + Putrescine → 5-Methylthioadenosine + H+ + Spermidine | cytosol | 2.5.1.16 | ECEC4196_RS24950 | -
N-acetyl-g-glutamyl-phosphate reductase | 2-acetamido-5-oxopentanoate + NADP+ + phosphate ⇌ N-acetyl-L-gamma-glutamyl phosphate(3-) + H+ + NADPH | cytosol | 1.2.1.38 | 1005524.3.4722.peg | -
L-Glutamate 5-Semialdehyde Dehydratase (Spontaneous) | L-Glutamate 5-semialdehyde → 1-Pyrroline-5-carboxylate + H2O + H+ | cytosol | - | - | -
L-Glutamine:Pyruvate Aminotransferase | L-glutamine + Pyruvate → 2-oxoglutaramate + L-alanine | cytosol | 2.6.1.15 | WP_000069223.1 | -

Subsystem: Urea cycle